Cardiolipin Biosynthesis CL(20:2(11Z,14Z)/16:1(9Z)/22:5(7Z,10Z,13Z,16Z,19Z)/18:2(9Z,12Z)) (PW237918)

Organism: Homo sapiens
Category: Metabolic

Description
Cardiolipin (CL) is an important component of the inner mitochondrial membrane where it constitutes about 20% of the total lipid composition. It is essential for the optimal function of numerous enzymes that are involved in mitochondrial energy metabolism (Wikipedia). Cardiolipin biosynthesis occurs mainly in the mitochondria, but there also exists an alternative synthesis route for CDP-diacylglycerol that takes place in the endoplasmic reticulum. This second route may supplement this pathway. All membrane-localized enzymes are coloured dark green in the image. First, dihydroxyacetone phosphate (or glycerone phosphate) from glycolysis is used by the cytosolic enzyme glycerol-3-phosphate dehydrogenase [NAD(+)] to synthesize sn-glycerol 3-phosphate. Second, the mitochondrial outer membrane enzyme glycerol-3-phosphate acyltransferase esterifies an acyl-group to the sn-1 position of sn-glycerol 3-phosphate to form 1-acyl-sn-glycerol 3-phosphate (lysophosphatidic acid or LPA). Third, the enzyme 1-acyl-sn-glycerol-3-phosphate acyltransferase converts LPA into phosphatidic acid (PA or 1,2-diacyl-sn-glycerol 3-phosphate) by esterifying an acyl-group to the sn-2 position of the glycerol backbone. PA is then transferred to the inner mitochondrial membrane to continue cardiolipin synthesis. Fourth, magnesium-dependent phosphatidate cytidylyltransferase catalyzes the conversion of PA into CDP-diacylglycerol. Fifth, CDP-diacylglycerol--glycerol-3-phosphate 3-phosphatidyltransferase synthesizes phosphatidylglycerophosphate (PGP). Sixth, phosphatidylglycerophosphatase and protein-tyrosine phosphatase dephosphorylates PGP to form phosphatidylglycerol (PG). Last, cardiolipin synthase catalyzes the synthesis of cardiolipin by transferring a phosphatidyl group from a second CDP-diacylglycerol to PG. It requires a divalent metal cation cofactor.

Proteins
Glycerol-3-phosphate dehydrogenase [NAD(+)], cytoplasmic (GPD1, P21695); 1-Acyl-sn-glycerol-3-phosphate acyltransferase epsilon (AGPAT5, Q9NUQ2); Phosphatidate cytidylyltransferase 2 (CDS2, O95674); CDP-diacylglycerol--glycerol-3-phosphate 3-phosphatidyltransferase, mitochondrial (PGS1, Q32NB8); Phosphatidylglycerophosphatase and protein-tyrosine phosphatase 1 (PTPMT1, Q8WUK0); Cardiolipin synthase (CRLS1, Q9UJA2); Glycerol-3-phosphate acyltransferase

Genes in the diagram
GPAM

Metabolites
CDP-DG(22:5(7Z,10Z,13Z,16Z,19Z)/18:2(9Z,12Z)); Coenzyme A; Cytidine monophosphate; Cytidine triphosphate; Dihydroxyacetone phosphate; Eicosadienoyl-CoA; Glycerol 3-phosphate; Hydrogen Ion; LysoPA(20:2(11Z,14Z)/0:0); NAD; NADH; PA(20:2(11Z,14Z)/16:1(9Z)); Palmitoleyl-CoA; PG(16:0/16:0); Phosphate; Pyrophosphate; Water

Reactions among these elements
1. Dihydroxyacetone phosphate + NADH => Glycerol 3-phosphate + NAD; enzyme: Glycerol-3-phosphate dehydrogenase [NAD(+)], cytoplasmic (GPD1)
2. Eicosadienoyl-CoA + Glycerol 3-phosphate => Coenzyme A + LysoPA(20:2(11Z,14Z)/0:0); enzyme: Glycerol-3-phosphate acyltransferase (GPAM)

References
PMID 16678169, PMID 21173190, PMID 22409430, PMID 16460752